blankName (saracardoso/Metabolic_Models): Transport reactions (part 14 of 22)
Organism: Homo sapiens
4034 reactions and 586 genes.

- core 8 [cytosol] -> core 8 [extracellular]. MAR09662, no gene assigned. Closed in the default model.
- G00032 [Golgi apparatus] -> G00032 [extracellular]. MAR07182, no gene assigned.
- G00022 [Golgi apparatus] -> G00022 [extracellular]. MAR07330, no gene assigned.
- (alpha-D-mannosyl)8-beta-D-mannosyl-diacetylchitobiosyl-L-asparagine (protein) [endoplasmic reticulum] -> (alpha-D-mannosyl)8-beta-D-mannosyl-diacetylchitobiosyl-L-asparagine (protein) [Golgi apparatus]. MAR07307, no gene assigned. MetaNetX MNXR101324. Closed in the default model.
- 5beta-cholestan-3alpha,7alpha,12alpha-triol [cytosol] <-> 5beta-cholestan-3alpha,7alpha,12alpha-triol [endoplasmic reticulum]. MAR01809, no gene assigned. MetaNetX MNXR105242.
- ceramide pool [cytosol] <-> ceramide pool [endoplasmic reticulum]. MAR00730, encoded by VAPA or CERT1 or VAPB or CSNK1G2 or PPM1L or PRKD1. PMID 10856719. MetaNetX MNXR96644.
- glucosylceramide pool [cytosol] -> glucosylceramide pool [endoplasmic reticulum]. MAR00768, encoded by CERT1. PMID 10856719.
- SM pool [cytosol] -> SM pool [endoplasmic reticulum]. MAR00771, no gene assigned. MetaNetX MNXR104488. Closed in the default model.
- 5(S)-HETE [cytosol] -> 5(S)-HETE [endoplasmic reticulum]. MAR00966, no gene assigned. Closed in the default model.
- 5-oxo-6-trans-LTB4 [cytosol] <-> 5-oxo-6-trans-LTB4 [endoplasmic reticulum]. MAR01143, no gene assigned.
- 5-oxo-(6E)-12-epi-LTB4 [cytosol] <-> 5-oxo-(6E)-12-epi-LTB4 [endoplasmic reticulum]. MAR01189, no gene assigned.
- 10,11-dihydro-20-trihydroxy-LTB4 [endoplasmic reticulum] -> 10,11-dihydro-20-trihydroxy-LTB4 [cytosol]. MAR01240, no gene assigned. Closed in the default model.
- 20-CoA-20-oxo-LTB4 [cytosol] -> 20-CoA-20-oxo-LTB4 [endoplasmic reticulum]. MAR01252, no gene assigned. Closed in the default model.
- 10,11-dihydro-LTB4-CoA [cytosol] -> 10,11-dihydro-LTB4-CoA [endoplasmic reticulum]. MAR01269, no gene assigned. Closed in the default model.
- 2 H+ [cytosol] + prostaglandin G1 [cytosol] <-> H2O [endoplasmic reticulum] + prostaglandin H1 [cytosol]. MAR01392 (EC 1.14.99.1), encoded by PTGS2 or PTGS1.
- pregnenolone [cytosol] <-> pregnenolone [endoplasmic reticulum]. MAR01937, no gene assigned.
- cortisol [cytosol] <-> cortisol [endoplasmic reticulum]. MAR01998, no gene assigned.
- estrone [cytosol] <-> estrone [endoplasmic reticulum]. MAR02039, no gene assigned.
- estrone-2,3-quinone [cytosol] <-> estrone-2,3-quinone [endoplasmic reticulum]. MAR02066, no gene assigned.
- estrone-3,4-quinone [cytosol] <-> estrone-3,4-quinone [endoplasmic reticulum]. MAR02081, no gene assigned.
- 17beta-estradiol-3,4-quinone [cytosol] <-> 17beta-estradiol-3,4-quinone [endoplasmic reticulum]. MAR02092, no gene assigned.
- 17beta-estradiol-2,3-quinone [cytosol] <-> 17beta-estradiol-2,3-quinone [endoplasmic reticulum]. MAR02103, no gene assigned.
- leukotriene B5 [cytosol] <-> leukotriene B5 [endoplasmic reticulum]. MAR02554, no gene assigned.
- 6-phospho-D-gluconate [cytosol] -> 6-phospho-D-gluconate [endoplasmic reticulum]. MAR03953, no gene assigned. Closed in the default model.
- AMP [cytosol] + ATP [endoplasmic reticulum] <-> AMP [endoplasmic reticulum] + ATP [cytosol]. MAR04846, no gene assigned. PMID 14598172, 18406340, 9759482. MetaNetX MNXR96124.
- glucose-6-phosphate [cytosol] <-> glucose-6-phosphate [endoplasmic reticulum]. MAR04856, encoded by GPI or SLC37A4. PMID 11879177, 12062448. KEGG R02739; MetaNetX MNXR99911, MNXR99915.
- ribose-5-phosphate [cytosol] <-> ribose-5-phosphate [endoplasmic reticulum]. MAR04876, no gene assigned. MetaNetX MNXR103411.
- ribulose-5-phosphate [cytosol] <-> ribulose-5-phosphate [endoplasmic reticulum]. MAR04877, no gene assigned. PMID 16756494. MetaNetX MNXR105400.
- UDP-glucose [cytosol] -> UDP-glucose [endoplasmic reticulum]. MAR04878, no gene assigned. PMID 7050120. MetaNetX MNXR105071. Closed in the default model.
- H2O [cytosol] <-> H2O [endoplasmic reticulum]. MAR04883, no gene assigned. PMID 3888072, 4684694. Rhea 29670, 29667; MetaNetX MNXR98641.
- O2 [cytosol] <-> O2 [endoplasmic reticulum]. MAR04894, no gene assigned. MetaNetX MNXR102090.
- ADP [endoplasmic reticulum] + ATP [cytosol] -> ADP [cytosol] + ATP [endoplasmic reticulum]. MAR04906, encoded by NME1-NME2 or NME3 or NME4 or NME5 or NME7 or AK9 or NME6 or NME1 or NME2. PMID 1459, 18406340, 8132483, 14598172. KEGG R00124; MetaNetX MNXR96123.
- CoA [cytosol] -> CoA [endoplasmic reticulum]. MAR04913, no gene assigned. PMID 14598172. MetaNetX MNXR96815. Closed in the default model.
- CO2 [cytosol] <-> CO2 [endoplasmic reticulum]. MAR04917, no gene assigned. PMID 3888072, 911815. MetaNetX MNXR96810.
- CMP [cytosol] <-> CMP [endoplasmic reticulum]. MAR04941, no gene assigned. PMID 7325681.
- N-acetyl-D-mannosamine [endoplasmic reticulum] -> N-acetyl-D-mannosamine [extracellular]. MAR05012, no gene assigned. MetaNetX MNXR95277.
- apoA1 [cytosol] -> apoA1 [endoplasmic reticulum]. MAR05205, no gene assigned. PMID 12006608. MetaNetX MNXR105391. Closed in the default model.
- VLDL [endoplasmic reticulum] -> VLDL [extracellular]. MAR05245, no gene assigned. Closed in the default model.
- VLDL -> 10385 TAG-VLDL pool + VLDL remnant in the extracellular. MAR00006 (EC 3.1.1.34, 3.1.1.23), encoded by MGLL or ABHD12 or SDC1 or HSPG2 or ABHD6 or LPL or GPIHBP1. Closed in the default model.
- H2O + TAG-VLDL pool -> 1,2-diacylglycerol-VLDL pool + fatty acid-VLDL pool in the extracellular. MAR00007 (EC 3.1.1.34), encoded by LPL. KEGG R02250. Closed in the default model.
- 1,2-diacylglycerol-VLDL pool + H2O -> 1-acylglycerol-VLDL pool + fatty acid-VLDL pool in the extracellular. MAR00008 (EC 3.1.1.34), encoded by LPL. KEGG R02687. Closed in the default model.
- 1-acylglycerol-VLDL pool [extracellular] -> 1-acylglycerol-VLDL pool [cytosol]. MAR00009, no gene assigned. Closed in the default model.
- TAG-VLDL pool [extracellular] -> TAG-VLDL pool [cytosol]. Triacylglycerol Transport (EC 3.1.6.2), no gene assigned. MetaNetX MNXR104712. Closed in the default model.
- TAG-VLDL pool [cytosol] -> TAG-VLDL pool [extracellular]. Export of Triglyceride, no gene assigned. Closed in the default model.
- TAG-VLDL pool [cytosol] -> TAG-VLDL pool [endoplasmic reticulum]. TAG-VLDL pool transport (Cytosol to Endoplasmic reticulum), no gene assigned. Closed in the default model.
- VLDL remnant [extracellular] -> VLDL remnant [lysosome]. MAR05241, encoded by LDLR.
- H+ [cytosol] + Pi [cytosol] -> H+ [endoplasmic reticulum] + Pi [endoplasmic reticulum]. MAR05342, encoded by SLC17A7 or SLC17A3. PMID 8691743. Rhea 29942, 29939; MetaNetX MNXR102871. Closed in the default model.
- PPi [cytosol] -> PPi [endoplasmic reticulum]. MAR05347, no gene assigned. PMID 3031070, 6253473. MetaNetX MNXR103112. Closed in the default model.
- CDP-choline [cytosol] -> CDP-choline [endoplasmic reticulum]. MAR05354, no gene assigned. MetaNetX MNXR105436. Closed in the default model.
- glucose-6-phosphate [cytosol] + Pi [endoplasmic reticulum] -> glucose-6-phosphate [endoplasmic reticulum] + Pi [cytosol]. MAR06386, encoded by SLC37A4. PMID 12811562. MetaNetX MNXR99914.
- Na+ [cytosol] + Pi [cytosol] -> Na+ [endoplasmic reticulum] + Pi [endoplasmic reticulum]. MAR06387, no gene assigned. PMID 17466261. MetaNetX MNXR102849. Closed in the default model.
- Pi [endoplasmic reticulum] + PPi [cytosol] -> Pi [cytosol] + PPi [endoplasmic reticulum]. MAR06388, no gene assigned. PMID 8691743. MetaNetX MNXR106329. Closed in the default model.
- alpha-tocotrienol [cytosol] -> alpha-tocotrienol [endoplasmic reticulum]. MAR06425, no gene assigned. Closed in the default model.
- 13-carboxy-alpha-tocotrienol [endoplasmic reticulum] -> 13-carboxy-alpha-tocotrienol [cytosol]. MAR06430, no gene assigned. Closed in the default model.
- 13-carboxy-alpha-tocotrienol [cytosol] -> 13-carboxy-alpha-tocotrienol [mitochondria]. MAR06431, no gene assigned.
- 13-carboxy-gamma-tocotrienol [endoplasmic reticulum] -> 13-carboxy-gamma-tocotrienol [cytosol]. MAR06445, no gene assigned. Closed in the default model.
- 13-carboxy-gamma-tocotrienol [cytosol] -> 13-carboxy-gamma-tocotrienol [mitochondria]. MAR06446, no gene assigned. Closed in the default model.
- gamma-tocopherol [cytosol] -> gamma-tocopherol [endoplasmic reticulum]. MAR06463, no gene assigned. Closed in the default model.
- 13-carboxy-gamma-tocopherol [cytosol] -> 13-carboxy-gamma-tocopherol [endoplasmic reticulum]. MAR06468, no gene assigned. Closed in the default model.
- alpha-tocopherol [cytosol] -> alpha-tocopherol [endoplasmic reticulum]. MAR06475, no gene assigned. Closed in the default model.
- 13-carboxy-alpha-tocopherol [endoplasmic reticulum] -> 13-carboxy-alpha-tocopherol [cytosol]. MAR06480, no gene assigned. Closed in the default model.
- 13-carboxy-alpha-tocopherol [cytosol] -> 13-carboxy-alpha-tocopherol [mitochondria]. MAR06481, no gene assigned.
- dolichyl-phosphate [endoplasmic reticulum] -> dolichyl-phosphate [cytosol]. MAR07257, no gene assigned. MetaNetX MNXR97746.
- dolichol [cytosol] -> dolichol [endoplasmic reticulum]. MAR07262, no gene assigned. MetaNetX MNXR97703. Closed in the default model.
- dolichyl-phosphate-D-mannose [cytosol] -> dolichyl-phosphate-D-mannose [endoplasmic reticulum]. MAR07272, no gene assigned. MetaNetX MNXR97709.
- G00006 [cytosol] -> G00006 [endoplasmic reticulum]. MAR07273, no gene assigned.
- SAM [cytosol] -> SAM [endoplasmic reticulum]. MAR07766, no gene assigned. MetaNetX MNXR95809. Closed in the default model.
- SAH [cytosol] -> SAH [endoplasmic reticulum]. MAR07768, no gene assigned. MetaNetX MNXR95626. Closed in the default model.
- NAD+ [endoplasmic reticulum] -> NAD+ [cytosol]. MAR07772, no gene assigned. MetaNetX MNXR101900. Closed in the default model.
- NADH [cytosol] -> NADH [endoplasmic reticulum]. MAR07776, no gene assigned. MetaNetX MNXR101881. Closed in the default model.
- NADP+ [endoplasmic reticulum] -> NADP+ [cytosol]. MAR07778, no gene assigned. MetaNetX MNXR101896. Closed in the default model.
- NADPH [cytosol] -> NADPH [endoplasmic reticulum]. MAR07780, no gene assigned. MetaNetX MNXR101894. Closed in the default model.
- FADH2 [cytosol] -> FADH2 [endoplasmic reticulum]. MAR07789, no gene assigned. MetaNetX MNXR99212.
- FAD [endoplasmic reticulum] -> FAD [cytosol]. MAR07791, no gene assigned. MetaNetX MNXR99217.
- 11-deoxycortisol [cytosol] <-> 11-deoxycortisol [endoplasmic reticulum]. MAR07929, no gene assigned. MetaNetX MNXR94673.
- 11-deoxycorticosterone [cytosol] <-> 11-deoxycorticosterone [endoplasmic reticulum]. MAR07933, no gene assigned. MetaNetX MNXR94674.
- pregnenolone sulfate [cytosol] -> pregnenolone sulfate [endoplasmic reticulum]. MAR07947, no gene assigned. Closed in the default model.
- dehydroepiandrosterone [cytosol] <-> dehydroepiandrosterone [endoplasmic reticulum]. MAR07953, no gene assigned. MetaNetX MNXR97404.
- testosterone [cytosol] <-> testosterone [endoplasmic reticulum]. MAR07956, no gene assigned. MetaNetX MNXR104959.
- 6beta-hydroxytestosterone [cytosol] -> 6beta-hydroxytestosterone [endoplasmic reticulum]. MAR07960, no gene assigned. MetaNetX MNXR95098. Closed in the default model.
- estrone-glucuronide [cytosol] -> estrone-glucuronide [endoplasmic reticulum]. MAR07963, no gene assigned. MetaNetX MNXR97962. Closed in the default model.
- androsterone-glucuronide [cytosol] <-> androsterone-glucuronide [endoplasmic reticulum]. MAR07966, no gene assigned. MetaNetX MNXR95837.
- estradiol-17beta [cytosol] <-> estradiol-17beta [endoplasmic reticulum]. MAR07969, no gene assigned. MetaNetX MNXR97957.
- etiocholan-3alpha-ol-17-one 3-glucuronide [cytosol] <-> etiocholan-3alpha-ol-17-one 3-glucuronide [endoplasmic reticulum]. MAR07981, no gene assigned. MetaNetX MNXR95624.
- estriol [cytosol] <-> estriol [endoplasmic reticulum]. MAR07983, no gene assigned. MetaNetX MNXR97960.
- 16-glucuronide-estriol [cytosol] <-> 16-glucuronide-estriol [endoplasmic reticulum]. MAR07985, no gene assigned. MetaNetX MNXR97959.
- 5-alpha-dihydrotestosterone [cytosol] <-> 5-alpha-dihydrotestosterone [endoplasmic reticulum]. MAR07988, no gene assigned. MetaNetX MNXR95060.
- 5alpha-dihydrotestosterone-glucuronide [cytosol] <-> 5alpha-dihydrotestosterone-glucuronide [endoplasmic reticulum]. MAR07989, no gene assigned. MetaNetX MNXR95057.
- N6,N6,N6-trimethyl-L-lysine [endoplasmic reticulum] -> N6,N6,N6-trimethyl-L-lysine [cytosol]. MAR08030, no gene assigned. MetaNetX MNXR104900.
- N6,N6,N6-trimethyl-L-lysine [cytosol] <-> N6,N6,N6-trimethyl-L-lysine [extracellular]. Transport of N6, N6, N6-Trimethyl-L-Lysine, Diffusion, no gene assigned.
- ebastine [cytosol] <-> ebastine [endoplasmic reticulum]. MAR08058, no gene assigned. MetaNetX MNXR96687.
- hydroxylated-ebastine [cytosol] <-> hydroxylated-ebastine [endoplasmic reticulum]. MAR08060, no gene assigned. MetaNetX MNXR97870.
- sphingosine-1-phosphate [cytosol] <-> sphingosine-1-phosphate [endoplasmic reticulum]. MAR08234, no gene assigned. MetaNetX MNXR104490.
- sphingosine [cytosol] -> sphingosine [endoplasmic reticulum]. MAR08236, no gene assigned. MetaNetX MNXR104484. Closed in the default model.
- sphinganine-1-phosphate [cytosol] -> sphinganine-1-phosphate [endoplasmic reticulum]. MAR08239, no gene assigned. MetaNetX MNXR104482. Closed in the default model.
- L-gulono-1,4-lactone [cytosol] -> L-gulono-1,4-lactone [endoplasmic reticulum]. MAR08347, no gene assigned. MetaNetX MNXR100470. Closed in the default model.
- D-glucurono-6,3-lactone [cytosol] -> D-glucurono-6,3-lactone [endoplasmic reticulum]. MAR08350, no gene assigned. MetaNetX MNXR100149. Closed in the default model.
- L-gulonate [endoplasmic reticulum] -> L-gulonate [cytosol]. MAR08351, no gene assigned. MetaNetX MNXR100474.
- acetaldehyde [cytosol] <-> acetaldehyde [endoplasmic reticulum]. MAR08358, no gene assigned. MetaNetX MNXR95212.
- glucosaminyl-acylphosphatidylinositol [cytosol] -> glucosaminyl-acylphosphatidylinositol [endoplasmic reticulum]. MAR08382, no gene assigned. MetaNetX MNXR99926.
- androsterone [cytosol] <-> androsterone [endoplasmic reticulum]. MAR08594, no gene assigned. MetaNetX MNXR95838.
- retinoyl-glucuronide [endoplasmic reticulum] -> retinoyl-glucuronide [cytosol]. MAR08715, no gene assigned. MetaNetX MNXR104009.
- retinoyl-glucuronide [cytosol] -> retinoyl-glucuronide [extracellular]. MAR08714, no gene assigned. MetaNetX MNXR104009.
- 13-cis-retinoate [cytosol] -> 13-cis-retinoate [endoplasmic reticulum]. MAR08716, no gene assigned. MetaNetX MNXR103427.
- 13-cis-retinoyl-glucuronide [endoplasmic reticulum] -> 13-cis-retinoyl-glucuronide [cytosol]. MAR08719, no gene assigned. MetaNetX MNXR104010. Closed in the default model.
- 13-cis-retinoyl-glucuronide [cytosol] -> 13-cis-retinoyl-glucuronide [extracellular]. MAR08718, no gene assigned. MetaNetX MNXR104010.
- testosterone glucuronide [cytosol] <-> testosterone glucuronide [endoplasmic reticulum]. MAR08851, no gene assigned. MetaNetX MNXR104956.
- thromboxane A2 [cytosol] <-> thromboxane A2 [endoplasmic reticulum]. MAR08855, no gene assigned. MetaNetX MNXR104980.
- 4-hydroxy-17beta-estradiol [cytosol] -> 4-hydroxy-17beta-estradiol [endoplasmic reticulum]. MAR08906, no gene assigned. MetaNetX MNXR100610. Closed in the default model.
- mannose [endoplasmic reticulum] -> mannose [cytosol]. MAR08919, no gene assigned. MetaNetX MNXR101402.
- 1,2-diacylglycerol-LD-PE pool [endoplasmic reticulum] -> 1,2-diacylglycerol-LD-PE pool [cytosol]. MAR09625, no gene assigned.
- sulfate [endoplasmic reticulum] -> sulfate [cytosol]. MAR09626, no gene assigned. Rhea 34986, 34983. Closed in the default model.
- LacCer pool [endoplasmic reticulum] <-> LacCer pool [cytosol]. MAR09627, no gene assigned.
- LacCer pool [cytosol] -> LacCer pool [extracellular]. MAR09640, no gene assigned. Closed in the default model.
- LacCer pool [cytosol] <-> LacCer pool [lysosome]. MAR08202, no gene assigned. MetaNetX MNXR99978.
- LacCer pool [cytosol] <-> LacCer pool [Golgi apparatus]. MAR08145, no gene assigned. MetaNetX MNXR99976.
- GSSG [endoplasmic reticulum] <-> GSSG [cytosol]. MAR09628, no gene assigned.
- ATP [cytosol] + GSSG [cytosol] + H2O [cytosol] -> ADP [cytosol] + GSSG [extracellular] + H+ [cytosol] + Pi [cytosol]. Oxidized Glutathione Irreversible Active Transport (Rbc), no gene assigned. PMID 21749716. MetaNetX MNXR100444.
- gpi_sig [endoplasmic reticulum] <-> gpi_sig [cytosol]. MAR09629, no gene assigned.
- gpi_sig [cytosol] <-> gpi_sig [extracellular]. MAR09635, no gene assigned.
- m3gacpail_prot heparan sulfate [endoplasmic reticulum] <-> m3gacpail_prot heparan sulfate [cytosol]. MAR09630, no gene assigned.
- m3gacpail_prot heparan sulfate [cytosol] <-> m3gacpail_prot heparan sulfate [extracellular]. MAR09658, no gene assigned.
- mem2emgacpail_prot heparan sulfate [endoplasmic reticulum] <-> mem2emgacpail_prot heparan sulfate [cytosol]. MAR09631, no gene assigned.
- mem2emgacpail_prot heparan sulfate [cytosol] <-> mem2emgacpail_prot heparan sulfate [extracellular]. MAR09663, no gene assigned.
- dem2emgacpail_prot heparan sulfate [endoplasmic reticulum] <-> dem2emgacpail_prot heparan sulfate [cytosol]. MAR09632, no gene assigned.
- dem2emgacpail_prot heparan sulfate [cytosol] <-> dem2emgacpail_prot heparan sulfate [extracellular]. MAR09654, no gene assigned.
- dgpi_prot heparan sulfate [endoplasmic reticulum] <-> dgpi_prot heparan sulfate [cytosol]. MAR09633, no gene assigned.
- dgpi_prot heparan sulfate [cytosol] <-> dgpi_prot heparan sulfate [extracellular]. MAR09653, no gene assigned.
- ethanolamine-phosphate [endoplasmic reticulum] <-> ethanolamine-phosphate [cytosol]. MAR09634, no gene assigned.
- ethanolamine-phosphate [extracellular] <-> ethanolamine-phosphate [cytosol]. Transport of Ethanolamine Phosphate, no gene assigned.
- deoxycholoyl-CoA [endoplasmic reticulum] -> deoxycholoyl-CoA [cytosol]. MAR09716, no gene assigned. Closed in the default model.
- phosphatidate-LD-PC pool [endoplasmic reticulum] -> phosphatidate-LD-PC pool [cytosol]. MAR09724, no gene assigned. Closed in the default model.
- glycophosphatidylinositol-(GPI)-anchored-protein-precursor [endoplasmic reticulum] <-> glycophosphatidylinositol-(GPI)-anchored-protein-precursor [cytosol]. MAR09732, no gene assigned.
- glycophosphatidylinositol-(GPI)-anchored-protein-precursor [cytosol] <-> glycophosphatidylinositol-(GPI)-anchored-protein-precursor [extracellular]. MAR09731, no gene assigned.
- 10-formyl-THF [cytosol] -> 10-formyl-THF [mitochondria]. 10-Formyltetrahydrofolate Mitochondrial Transport via Diffusion, no gene assigned. PMID 11375437. MetaNetX MNXR94672. Closed in the default model.
- 5-hydroxy-L-tryptophan [cytosol] + ATP [cytosol] + H2O [cytosol] -> 5-hydroxy-L-tryptophan [extracellular] + ADP [cytosol] + H+ [cytosol] + Pi [cytosol]. 5-Hydroxy-L-Tryptophan Secretion via Secretory Vesicle (ATP Driven) (EC 1.13.11.52), encoded by SLC18A1 or SLC18A2. PMID 12827358, 15383652. MetaNetX MNXR95084. Closed in the default model.
- provitamin D3 [endoplasmic reticulum] -> provitamin D3 [cytosol]. Cholesterol Precursor Intracellular Transport, no gene assigned. MetaNetX MNXR95108. Closed in the default model.
- ATP [cytosol] + H2O [cytosol] + provitamin D3 [cytosol] -> ADP [cytosol] + H+ [cytosol] + Pi [cytosol] + provitamin D3 [extracellular]. Transport of Cholesta-5, 7-Dien-3Beta-Ol, Active Transport (EC 3.1.1.4), no gene assigned. Closed in the default model.
- provitamin D3 [cytosol] <-> provitamin D3 [extracellular]. Transport of Cholesta-5, 7-Dien-3Beta-Ol, Diffusion (EC 3.1.1.4), no gene assigned.
- acetyl-CoA [cytosol] <-> acetyl-CoA [endoplasmic reticulum]. Acetyl Coenzyme A Transport, encoded by SLC33A1. MetaNetX MNXR95223.
- (7Z,10Z,13Z,16Z)-docosatetraenoyl-CoA [cytosol] <-> (7Z,10Z,13Z,16Z)-docosatetraenoyl-CoA [peroxisome]. Fatty Acid Intracellular Transport, no gene assigned. MetaNetX MNXR95485.
- adrenaline [cytosol] + ATP [cytosol] + H2O [cytosol] -> ADP [cytosol] + adrenaline [extracellular] + H+ [cytosol] + Pi [cytosol]. Adrenaline Secretion via Secretory Vesicle (ATP Driven), encoded by SLC18A1 or SLC18A2. PMID 12827358, 15383652. MetaNetX MNXR95488. Closed in the default model.
- ATP [cytosol] + H2O [cytosol] -> ADP [cytosol] + H+ [lysosome] + Pi [cytosol]. V-Type ATPase, H+ Transporting, Lysosomal (EC 3.6.3.14), encoded by ((ATP6V0A4 and ATP6V0E1 and ATP6V0B and ATP6V0D2 and ATP6V0C) or (ATP6V0E1 and ATP6V0B and ATP6V0D2 and ATP6V0A2 and ATP6V0C) or (ATP6V0A4 and ATP6V0E1 and ATP6V0B and ATP6V0D1 and ATP6V0C) or (ATP6V0A1 and ATP6V0E1 and ATP6V0B and ATP6V0D2 and ATP6V0C) or (ATP6V0A1 and ATP6V0E1 and ATP6V0B and ATP6V0D1 and ATP6V0C) or (TCIRG1 and ATP6V0E1 and ATP6V0B and ATP6V0D1 and ATP6V0C) or (ATP6V0E1 and ATP6V0B and ATP6V0D1 and ATP6V0A2 and ATP6V0C) or (TCIRG1 and ATP6V0E1 and ATP6V0B and ATP6V0D2 and ATP6V0C)) and ((ATP6V1H and ATP6V1D and ATP6V1A and ATP6V1F and ATP6V1G1 and ATP6V1B2 and ATP6V1C1 and ATP6V1E2) or (ATP6V1H and ATP6V1D and ATP6V1A and ATP6V1B1 and ATP6V1F and ATP6V1G1 and ATP6V1C1 and ATP6V1E2) or (ATP6V1H and ATP6V1D and ATP6V1A and ATP6V1F and ATP6V1G1 and ATP6V1C2 and ATP6V1B2 and ATP6V1E2) or (ATP6V1H and ATP6V1D and ATP6V1A and ATP6V1F and ATP6V1E1 and ATP6V1G1 and ATP6V1B2 and ATP6V1C1) or (ATP6V1H and ATP6V1D and ATP6V1A and ATP6V1B1 and ATP6V1F and ATP6V1E1 and ATP6V1G1 and ATP6V1C1) or (ATP6V1H and ATP6V1D and ATP6V1A and ATP6V1F and ATP6V1B2 and ATP6V1C1 and ATP6V1G2 and ATP6V1E2) or (ATP6V1H and ATP6V1D and ATP6V1A and ATP6V1F and ATP6V1C2 and ATP6V1B2 and ATP6V1G2 and ATP6V1E2) or (ATP6V1H and ATP6V1D and ATP6V1A and ATP6V1F and ATP6V1E1 and ATP6V1B2 and ATP6V1C1 and ATP6V1G2) or (ATP6V1H and ATP6V1D and ATP6V1A and ATP6V1B1 and ATP6V1F and ATP6V1E1 and ATP6V1G3 and ATP6V1C1) or (ATP6V1H and ATP6V1D and ATP6V1A and ATP6V1F and ATP6V1C2 and ATP6V1B2 and ATP6V1G3 and ATP6V1E2) or (ATP6V1H and ATP6V1D and ATP6V1A and ATP6V1B1 and ATP6V1F and ATP6V1E1 and ATP6V1C2 and ATP6V1G2) or (ATP6V1H and ATP6V1D and ATP6V1A and ATP6V1B1 and ATP6V1F and ATP6V1C2 and ATP6V1G2 and ATP6V1E2) or (ATP6V1H and ATP6V1D and ATP6V1A and ATP6V1B1 and ATP6V1F and ATP6V1E1 and ATP6V1C1 and ATP6V1G2) or (ATP6V1H and ATP6V1D and ATP6V1A and ATP6V1F and ATP6V1B2 and ATP6V1G3 and ATP6V1C1 and ATP6V1E2) or (ATP6V1H and ATP6V1D and ATP6V1A and ATP6V1F and ATP6V1E1 and ATP6V1B2 and ATP6V1G3 and ATP6V1C1) or (ATP6V1H and ATP6V1D and ATP6V1A and ATP6V1B1 and ATP6V1F and ATP6V1C1 and ATP6V1G2 and ATP6V1E2) or (ATP6V1H and ATP6V1D and ATP6V1A and ATP6V1B1 and ATP6V1F and ATP6V1G3 and ATP6V1C1 and ATP6V1E2) or (ATP6V1H and ATP6V1D and ATP6V1A and ATP6V1F and ATP6V1E1 and ATP6V1C2 and ATP6V1B2 and ATP6V1G3) or (ATP6V1H and ATP6V1D and ATP6V1A and ATP6V1F and ATP6V1E1 and ATP6V1C2 and ATP6V1B2 and ATP6V1G2) or (ATP6V1H and ATP6V1D and ATP6V1A and ATP6V1B1 and ATP6V1F and ATP6V1E1 and ATP6V1C2 and ATP6V1G3) or (ATP6V1H and ATP6V1D and ATP6V1A and ATP6V1B1 and ATP6V1F and ATP6V1C2 and ATP6V1G3 and ATP6V1E2) or (ATP6V1H and ATP6V1D and ATP6V1A and ATP6V1B1 and ATP6V1F and ATP6V1G1 and ATP6V1C2 and ATP6V1E2) or (ATP6V1H and ATP6V1D and ATP6V1A and ATP6V1B1 and ATP6V1F and ATP6V1E1 and ATP6V1G1 and ATP6V1C2) or (ATP6V1H and ATP6V1D and ATP6V1A and ATP6V1F and ATP6V1E1 and ATP6V1G1 and ATP6V1C2 and ATP6V1B2)). PMID 10224039, 12628346. Rhea 13066, 13065; MetaNetX MNXR96136.
- benzoate [extracellular] <-> benzoate [cytosol]. Benzoate Transport (Diffusion) (EC 3.5.1.6), no gene assigned. Rhea 32814, 32811; MetaNetX MNXR96370.
- benzoate [cytosol] <-> benzoate [endoplasmic reticulum]. Benzene Transporter, Endoplasmic Reticulum, no gene assigned. Rhea 32814, 32811; MetaNetX MNXR96370.
- benzoate [cytosol] <-> benzoate [mitochondria]. Intracellular Transport of Benzoate, no gene assigned. Rhea 32814, 32811.
- CDP-diacylglycerol-LD-PI pool [cytosol] -> CDP-diacylglycerol-LD-PI pool [mitochondria]. Intracellular Transport (EC 1.1.1.197), no gene assigned. MetaNetX MNXR96550. Closed in the default model.
- (7Z,10Z,13Z,16Z,19Z)-docosapentaenoyl-CoA [cytosol] <-> (7Z,10Z,13Z,16Z,19Z)-docosapentaenoyl-CoA [peroxisome]. Fatty Acid Intracellular Transport, no gene assigned. MetaNetX MNXR96770.
- ceramide-1P pool [cytosol] -> ceramide-1P pool [extracellular]. Crmp Hs Transport (EC 2.7.7.15), no gene assigned. PMID 15585321. MetaNetX MNXR96892. Closed in the default model.
- 4,8-dimethylnonanoylcarnitine [peroxisome] <-> 4,8-dimethylnonanoylcarnitine [mitochondria]. Carnitine Transport Peroxisome to Mitochondria, no gene assigned. PMID 12814641, 15464416. MetaNetX MNXR96433.
- glycochenodeoxycholate [peroxisome] <-> glycochenodeoxycholate [cytosol]. Bile Acid Intracellular Transport (EC 1.14.19.1), no gene assigned. MetaNetX MNXR97264.
- glycochenodeoxycholate [cytosol] + lepidimoide [cytosol] -> glycochenodeoxycholate [extracellular] + lepidimoide [extracellular]. MAR01859, no gene assigned. MetaNetX MNXR105430. Closed in the default model.
- glycochenodeoxycholate [extracellular] <-> glycochenodeoxycholate [cytosol]. Bile Acid Intracellular Transport (EC 1.14.19.1), no gene assigned. MetaNetX MNXR97264.
- dihydrofolate [cytosol] -> dihydrofolate [mitochondria]. Dihydrofolate Reversible Mitochondrial Transport (EC 2.8.2.2), no gene assigned. PMID 11375437. MetaNetX MNXR97404. Closed in the default model.
- farnesyl-PP [peroxisome] -> farnesyl-PP [cytosol]. Lipid, Flip-Flop Intracellular Transport (EC 6.3.2.17), no gene assigned. PMID 12840657. MetaNetX MNXR99646. Closed in the default model.
- farnesyl-PP [cytosol] <-> farnesyl-PP [endoplasmic reticulum]. Transport of Farnesyl Diphosphate into the Endoplasmic Reticulum, no gene assigned. MetaNetX MNXR99646.
- farnesyl-PP [peroxisome] <-> farnesyl-PP [endoplasmic reticulum]. Lipid, Flip-Flop Intracellular Transport (EC 6.3.2.17), no gene assigned. PMID 12121718, 12840657, 14713247. MetaNetX MNXR99646.
- Ley Glycolipid [extracellular] -> Ley Glycolipid [cytosol]. Blood Group Intracellular Transport, no gene assigned. MetaNetX MNXR99686. Closed in the default model.
- Ley Glycolipid [Golgi apparatus] -> Ley Glycolipid [cytosol]. Blood Group Intracellular Transport, no gene assigned. MetaNetX MNXR99686. Closed in the default model.
- Leb Glycolipid [extracellular] -> Leb Glycolipid [cytosol]. Blood Group Intracellular Transport, no gene assigned. MetaNetX MNXR99694. Closed in the default model.
- Leb Glycolipid [Golgi apparatus] -> Leb Glycolipid [cytosol]. Blood Group Intracellular Transport (EC 3.2.1.51), no gene assigned. MetaNetX MNXR99694. Closed in the default model.
- Galactosyl Glucosyl Ceramide [cytosol] <-> Galactosyl Glucosyl Ceramide [Golgi apparatus]. Transport of Galactosyl Glucosyl Ceramide (EC 3.2.1.23), no gene assigned. MetaNetX MNXR99974.
- Galactosyl Glucosyl Ceramide [cytosol] <-> Galactosyl Glucosyl Ceramide [lysosome]. Transport of Galactosyl Glucosyl Ceramide (EC 3.2.1.23), no gene assigned. MetaNetX MNXR99974.
- glycocholate [peroxisome] -> glycocholate [cytosol]. Bile Acid Intracellular Transport, no gene assigned. MetaNetX MNXR100073. Closed in the default model.
- glycocholate [cytosol] + lepidimoide [cytosol] -> glycocholate [extracellular] + lepidimoide [extracellular]. MAR01852, encoded by SLC10A1. PMID 15975683. MetaNetX MNXR105413. Closed in the default model.
- glycocholate [extracellular] + HCO3- [cytosol] -> glycocholate [cytosol] + HCO3- [extracellular]. MAR08879, encoded by SLCO1A2 or SLCO1B3 or SLCO1B1. MetaNetX MNXR100072. Closed in the default model.
- glycocholate [extracellular] -> glycocholate [cytosol]. Bile Acid Intracellular Transport (EC 2.4.1.88), no gene assigned. MetaNetX MNXR100073. Closed in the default model.
- GDP [cytosol] <-> GDP [Golgi apparatus]. Transport of Guanosine-5'-Diphosphate (EC 2.1.2.10), no gene assigned. MetaNetX MNXR100096.
- (S)-Glycerate [cytosol] -> (S)-Glycerate [extracellular]. Secretion of L-Glycerate (EC 1.2.3.5), no gene assigned. PMID 9604805. MetaNetX MNXR100342.
- (2E)-hexadecenoyl-CoA [cytosol] -> (2E)-hexadecenoyl-CoA [peroxisome]. Transport of Trans-Hexadec-2-Enoyl Coenzyme A, no gene assigned. MetaNetX MNXR100584. Closed in the default model.
- ATP [cytosol] + H2O [cytosol] + K+ [extracellular] -> ADP [cytosol] + H+ [extracellular] + K+ [cytosol] + Pi [cytosol]. H+/K+ Gastric/Non-Gastric P-ATPase And ABC ATPase (EC 3.6.3.10), encoded by ATP4A and ATP4B. PMID 2160952, 7900835. MetaNetX MNXR100657. Closed in the default model.
- HMG-CoA [cytosol] -> HMG-CoA [peroxisome]. Hydroxymethylglutaryl Coenzyme A Reversible Peroxisomal Transport, no gene assigned. PMID 14713247. MetaNetX MNXR100661. Closed in the default model.
- H+ [cytosol] -> H+ [endoplasmic reticulum]. H Transporter, Endoplasmic Reticulum, no gene assigned. Rhea 34982, 34979; MetaNetX MNXR100765. Closed in the default model.
- H+ [cytosol] <-> H+ [peroxisome]. H Transporter, Peroxisome, no gene assigned. Rhea 34982, 34979; MetaNetX MNXR100765.
- lactose [Golgi apparatus] -> lactose [extracellular]. Lactose Transport from Golgi to Extracellular (Via Vesicle) (EC 1.14.13.9), no gene assigned. MetaNetX MNXR101027. Closed in the default model.
- ATP [cytosol] + H2O [cytosol] + lipoic acid [extracellular] + Na+ [extracellular] -> ADP [cytosol] + H+ [cytosol] + lipoic acid [cytosol] + Na+ [cytosol] + Pi [cytosol]. Transport of Lipoate  via Sodium Symport, encoded by SLC5A6. PMID 10329687, 10334869, 12646417, 15561972, 9516450. MetaNetX MNXR101093.
- 2-lysolecithin pool [extracellular] <-> 2-lysolecithin pool [cytosol]. Lysophosphatidylcholine Transport, no gene assigned. PMID 9430701. MetaNetX MNXR101130.
- 1-acylglycerol-3P pool [extracellular] <-> 1-acylglycerol-3P pool [cytosol]. Monoacylglycerol 2 Transport (EC 1.2.1.5), no gene assigned. PMID 10344773. MetaNetX MNXR101333.
- Na+ [extracellular] -> Na+ [cytosol]. Sodium Transport (Uniport), encoded by SLC5A1 or SLC5A5 or SLC5A3. PMID 10893432, 11024018, 11034615, 12679487, 12748858, 1372904, 15546855, 2490366, 7537337, 7789985, 8063771, 8559252, 8806637, 9341168. MetaNetX MNXR101804. Closed in the default model.
- Na+ [cytosol] + NH4+ [extracellular] -> Na+ [extracellular] + NH4+ [cytosol]. Sodium/Ammonium Proton Antiporter, encoded by SLC9A3 or SLC9A1 or SLC9A2. PMID 10444453, 12845533, 2536298, 2581505, 7631746, 8199403, 8595899. MetaNetX MNXR101916. Closed in the default model.
- H+ [extracellular] + NH4+ [cytosol] -> H+ [cytosol] + NH4+ [extracellular]. Transport of Ammonium ion via Proton Antiport (EC 2.7.4.6), encoded by RHAG or RHBG. PMID 10444453, 11024028, 12920597, 1417776, 14966114, 15284342, 8595899. MetaNetX MNXR101951. Closed in the default model.
- octanoyl-CoA [cytosol] <-> octanoyl-CoA [peroxisome]. Fatty Acid Intracellular Transport, no gene assigned. MetaNetX MNXR102138.
- oxalate [peroxisome] -> oxalate [cytosol]. Oxalate Transport Out of Peroxisome (EC 4.1.1.23), no gene assigned. PMID 15240345. MetaNetX MNXR102238. Closed in the default model.
- phosphatidate-LD-TAG pool [cytosol] -> phosphatidate-LD-TAG pool [nucleus]. Phosphatidate Transport, Nuclear, no gene assigned. MetaNetX MNXR102388. Closed in the default model.
- ATP [cytosol] + H2O [cytosol] + PC-LD pool [mitochondria] -> ADP [cytosol] + H+ [cytosol] + PC-LD pool [cytosol] + Pi [cytosol]. Phosphatidylcholine Flippase (EC 3.6.3.1), encoded by ATP10A. PMID 10856717, 11353404. MetaNetX MNXR102401. Closed in the default model.
- ATP [cytosol] + H2O [cytosol] + PC-LD pool [cytosol] -> ADP [cytosol] + H+ [cytosol] + PC-LD pool [extracellular] + Pi [cytosol]. MAR00476, encoded by ABCB4 or ABCA1. PMID 16858612. MetaNetX MNXR102419. Closed in the default model.
- PC-LD pool [cytosol] <-> PC-LD pool [Golgi apparatus]. MAR00734, no gene assigned.
- PC-LD pool [cytosol] -> PC-LD pool [extracellular]. Transport of Phosphatidylcholine, no gene assigned. MetaNetX MNXR102406.
- PC-LD pool [cytosol] <-> PC-LD pool [nucleus]. Phosphatidylcholine Scramblase, no gene assigned.
- Phytanate [extracellular] <-> Phytanate [cytosol]. Fatty Acid Transport via Diffusion (EC 1.14.99.1), no gene assigned. MetaNetX MNXR102660.
- Pi [endoplasmic reticulum] <-> Pi [cytosol]. Phosphate Transport, Endoplasmic Reticulum, encoded by SLC37A4. PMID 11879177. Rhea 32826, 32823; MetaNetX MNXR102871.
- Pi [cytosol] <-> Pi [peroxisome]. Phosphate Transporter, Peroxisome (EC 2.4.1.198), no gene assigned. Rhea 32826, 32823; MetaNetX MNXR102871.
- 2(S)-pristanal [peroxisome] <-> 2(S)-pristanal [cytosol]. Transport of Pristanal, Peroxisomal, no gene assigned. MetaNetX MNXR103182.
- pristanic acid [peroxisome] -> pristanic acid [cytosol]. Transport of Pristanic Acid, Peroxisomal (EC 1.13.11.27), no gene assigned. MetaNetX MNXR103185. Closed in the default model.
- ATP [cytosol] + H2O [cytosol] + pristanic acid [cytosol] -> ADP [cytosol] + H+ [cytosol] + Pi [cytosol] + pristanic acid [extracellular]. Transport (ATP-Dependent) into Extracellular Space, no gene assigned. PMID 9831619, 5555776, 23104810.
- retinyl-ester [cytosol] -> retinyl-ester [extracellular]. Fatty Acid Retinol Efflux, no gene assigned. PMID 1503811. MetaNetX MNXR103996.
- Fatty Acid 9-Cis-Retinol [cytosol] -> Fatty Acid 9-Cis-Retinol [extracellular]. Fatty Acid Retinol Efflux (9-Cis), no gene assigned. PMID 1503811. MetaNetX MNXR103997. Closed in the default model.
- Protein-Linked Serine Or Threonine Residue (O-Glycosylation Site) [Golgi apparatus] -> Protein-Linked Serine Or Threonine Residue (O-Glycosylation Site) [lysosome]. Ser/Thr Transport (from Golgi to Lysosome), no gene assigned. PMID 10811962, 11161786. MetaNetX MNXR104656. Closed in the default model.
- taurocholate [peroxisome] -> taurocholate [cytosol]. Bile Acid Intracellular Transport (EC 3.2.1.26), no gene assigned. MetaNetX MNXR104745. Closed in the default model.
- taurochenodeoxycholate [peroxisome] -> taurochenodeoxycholate [cytosol]. Bile Acid Intracellular Transport, no gene assigned. MetaNetX MNXR104750. Closed in the default model.
- H2O [cytosol] + thiamin-P [extracellular] -> H2O [extracellular] + thiamin-P [cytosol]. Thiamine Monophosphate Transport in via Anion Antiport, encoded by SLC19A1. PMID 10542220, 14770311. MetaNetX MNXR104822. Closed in the default model.
- 2 H2O [mitochondria] + thiamin-PP [cytosol] -> 2 H2O [cytosol] + thiamin-PP [mitochondria]. Thiamine Diphosphate Transport in via Anion Antiport, Mitochondria, no gene assigned. PMID 12014993. MetaNetX MNXR104824. Closed in the default model.
- 3 H2O [extracellular] + thiamin-PPP [cytosol] -> 3 H2O [cytosol] + thiamin-PPP [extracellular]. Thiamine Triphosphate Transport in via Anion Antiport, encoded by SLC19A1. PMID 10542220, 14770311. MetaNetX MNXR104826. Closed in the default model.
- (5Z,8Z,11Z,14Z,17Z)-eicosapentaenoyl-CoA [cytosol] -> (5Z,8Z,11Z,14Z,17Z)-eicosapentaenoyl-CoA [peroxisome]. Fatty Acid Intracellular Transport, no gene assigned. MetaNetX MNXR104902. Closed in the default model.
- 26-hydroxycholesterol [endoplasmic reticulum] -> 26-hydroxycholesterol [mitochondria]. 27 Hydroxy Cholesterol Transport, no gene assigned. MetaNetX MNXR105232. Closed in the default model.
- 26-hydroxycholesterol [mitochondria] <-> 26-hydroxycholesterol [cytosol]. Transport of 26-Hydroxycholesterol, Intracellular, no gene assigned.
- 26-hydroxycholesterol [cytosol] -> 26-hydroxycholesterol [extracellular]. Transport of 26-Hydroxycholesterol, Extracellular Space, within Lipoproteins, no gene assigned. PMID 10998465.
- cholest-5-ene-3beta,7alpha,24(S)-triol [endoplasmic reticulum] -> cholest-5-ene-3beta,7alpha,24(S)-triol [cytosol]. 24 Trihydroxy Cholesterol Transport (EC 6.2.1.7), no gene assigned. MetaNetX MNXR105239. Closed in the default model.
- cholest-5-ene-3beta,7alpha,24(S)-triol [cytosol] -> cholest-5-ene-3beta,7alpha,24(S)-triol [extracellular]. 24 Trihydroxy Cholesterol Transport (EC 6.2.1.7), no gene assigned. MetaNetX MNXR105239. Closed in the default model.
- cholest-5-ene-3beta,7alpha,25-triol [endoplasmic reticulum] -> cholest-5-ene-3beta,7alpha,25-triol [cytosol]. 25 Trihydroxy Cholesterol Transport (EC 6.2.1.7), no gene assigned. MetaNetX MNXR105240. Closed in the default model.
- cholest-5-ene-3beta,7alpha,25-triol [cytosol] -> cholest-5-ene-3beta,7alpha,25-triol [extracellular]. 25 Trihydroxy Cholesterol Transport (EC 6.2.1.7), no gene assigned. MetaNetX MNXR105240. Closed in the default model.
- cholest-5-ene-3beta,7alpha,27-triol [endoplasmic reticulum] -> cholest-5-ene-3beta,7alpha,27-triol [cytosol]. 27 Trihydroxy Cholesterol Transport, no gene assigned. MetaNetX MNXR105241. Closed in the default model.
- cholest-5-ene-3beta,7alpha,27-triol [cytosol] -> cholest-5-ene-3beta,7alpha,27-triol [extracellular]. 27 Trihydroxy Cholesterol Transport, no gene assigned. MetaNetX MNXR105241. Closed in the default model.